Reactions with no subsystem in an organism or community that the file does not name (part 2 of 2)
Subsystem of curated_model_2017_09_19_15:13:03 (gulermalaria/iPfal17_curation), a genome-scale metabolic model of an organism or community that the file does not name. It holds 348 reactions and 223 genes.

141. triacylglycerol lipase
   H2O + triacylglycerol -> Lipid + diacylglycerol + H  (cytoplasm)

142. lipid1
   Lipid <-> Decanoate n C100 + Dodecanoate n C120 + Hexadecanoate n C160 + Hexadecenoate n C161 + Hexanoate n C60 + octadecanoate n C180 + octadecenoate n C181 + octanoate n C80 + tetradecanoate n C140 + tetradecenoate n C141  (cytoplasm)

143. lipid3
   diacylglycerol <-> 1 2 Diacyl sn glycerol didodecanoyl n C120 + 1 2 Diacyl sn glycerol ditetradecanoyl n C140 + 1 2 Diacyl sn glycerol ditetradec 7 enoyl n C141 + 1 2 Diacyl sn glycerol dihexadecanoyl n C160 + 1 2 Diacyl sn glycerol dihexadec 9 enoyl n C161 + 1 2 Diacyl sn glycerol dioctadecanoyl n C180 + 1 2 Diacyl sn glycerol dioctadec 11 enoyl n C181  (cytoplasm)

144. dgl_prod2
   1 2 Diacyl sn glycerol didodecanoyl n C120 -> all_dgl  (cytoplasm)

145. Lipid_prod
   0.2 all_apg + 4 all_dgl + 35 all_pc + 18 all_pe + 1.5 all_pg + 4.25 all_pi + 0.519 holesterol + 14 sphingomyelin + 1.5 triacylglycerol -> lipid  (cytoplasm)

146. dgl_prod3
   1 2 Diacyl sn glycerol ditetradecanoyl n C140 -> all_dgl  (cytoplasm)

147. dgl_prod4
   1 2 Diacyl sn glycerol ditetradec 7 enoyl n C141 -> all_dgl  (cytoplasm)

148. dgl_prod5
   1 2 Diacyl sn glycerol dihexadecanoyl n C160 -> all_dgl  (cytoplasm)

149. dgl_prod6
   1 2 Diacyl sn glycerol dihexadec 9 enoyl n C161 -> all_dgl  (cytoplasm)

150. dgl_prod7
   1 2 Diacyl sn glycerol dioctadecanoyl n C180 -> all_dgl  (cytoplasm)

151. dgl_prod8
   1 2 Diacyl sn glycerol dioctadec 11 enoyl n C181 -> all_dgl  (cytoplasm)

152. diacylglycerol cholinephosphotransferase
   CDPcholine + 0.01 diacylglycerol -> CMP + H + 0.01 Phosphatidylcholine  (cytoplasm)
   Genes: PFF1375c

153. SMS
   ceramide + Phosphatidylcholine -> diacylglycerol + sphingomyelin  (cytoplasm)
   Genes: PFF1215w or PFF1210w

154. DGAT
   LipidCoa + diacylglycerol -> Coenzyme_A + triacylglycerol  (cytoplasm)

155. ethanolaminephosphotransferase
   CDPethanolamine + 0.01 diacylglycerol <-> CMP + H + 0.01 phosphatidylethanolamine  (cytoplasm)
   Genes: PFF1375c

156. PE120
   phosphatidylethanolamine didodecanoyl n C120 <-> phosphatidylethanolamine  (cytoplasm)

157. PE140
   phosphatidylethanolamine ditetradecanoyl n C140 <-> phosphatidylethanolamine  (cytoplasm)

158. PE141
   phosphatidylethanolamine ditetradec 7 enoyl n C141 <-> phosphatidylethanolamine  (cytoplasm)

159. PE160
   phosphatidylethanolamine dihexadecanoyl n C160 <-> phosphatidylethanolamine  (cytoplasm)

160. PE161
   phosphatidylethanolamine dihexadec 9enoyl n C161 <-> phosphatidylethanolamine  (cytoplasm)

161. PE180
   phosphatidylethanolamine dioctadecanoyl n C180 <-> phosphatidylethanolamine  (cytoplasm)

162. PE181
   phosphatidylethanolamine dioctadec 11 enoyl n C181 <-> phosphatidylethanolamine  (cytoplasm)

163. PE11612140
   pe11612140 <-> phosphatidylethanolamine  (cytoplasm)

164. PE11612160
   pe11612160 <-> phosphatidylethanolamine  (cytoplasm)

165. PE11602140
   pe11602140 <-> phosphatidylethanolamine  (cytoplasm)

166. PE11802160
   pe11802160 <-> phosphatidylethanolamine  (cytoplasm)

167. pe_prod8
   phosphatidylethanolamine -> all_pe  (cytoplasm)

168. PLIPC
   Phosphatidylcholine <-> Choline_phosphate + diacylglycerol  (cytoplasm)
   Genes: PF10_0132

169. dgl_prod1
   diacylglycerol -> all_dgl  (cytoplasm)

170. pc_prod
   Phosphatidylcholine -> all_pc  (cytoplasm)

171. acoa_prod6
   Hexadecenoyl CoA n C161CoA -> Acyl-CoA  (cytoplasm)

172. acoa_prod11
   Octadecenoyl CoA n C181CoA -> Acyl-CoA  (cytoplasm)

173. acoa_prod14
   Stearoyl CoA n C180CoA -> Acyl-CoA  (cytoplasm)

174. acoa_prod16
   Tetradecenoyl CoA n C141CoA -> Acyl-CoA  (cytoplasm)

175. lipid4
   CDPdiacylglycerol <-> CDP 1 2 didodecanoylglycerol + CDP 1 2 dihexadec 9 enoylglycerol + CDP 1 2 dihexadecanoylglycerol + CDP 1 2 dioctadec 11 enoylglycerol + CDP 1 2 dioctadecanoylglycerol + CDP 1 2 ditetradec 7 enoylglycerol + CDP 1 2 ditetradecanoylglycerol  (cytoplasm)

176. lipid6
   Lipid <-> Decanoate n C100 + Dodecanoate n C120 + Hexadecanoate n C160 + Hexadecenoate n C161 + Hexanoate n C60 + octadecanoate n C180 + octadecenoate n C181 + octanoate n C80 + tetradecanoate n C140 + tetradecenoate n C141  (extracellular)

177. lipid7
   LipidCoa <-> Decanoyl CoA n C100CoA + Dodecanoyl CoA n C120CoA + Hexadecenoyl CoA n C161CoA + Hexanoyl CoA n C60CoA + Octanoyl CoA n C80CoA + Octadecenoyl CoA n C181CoA + Palmitoyl CoA n C160CoA + Stearoyl CoA n C180CoA + Tetradecanoyl CoA n C140CoA + Tetradecenoyl CoA n C141CoA  (extracellular)

178. lipid8
   diacylglycerol <-> 1 2 Diacyl sn glycerol didodecanoyl n C120 + 1 2 Diacyl sn glycerol ditetradecanoyl n C140 + 1 2 Diacyl sn glycerol ditetradec 7 enoyl n C141 + 1 2 Diacyl sn glycerol dihexadecanoyl n C160 + 1 2 Diacyl sn glycerol dihexadec 9 enoyl n C161 + 1 2 Diacyl sn glycerol dioctadecanoyl n C180 + 1 2 Diacyl sn glycerol dioctadec 11 enoyl n C181  (extracellular)

179. lipid9
   CDPdiacylglycerol <-> CDP 1 2 didodecanoylglycerol + CDP 1 2 dihexadec 9 enoylglycerol + CDP 1 2 dihexadecanoylglycerol + CDP 1 2 dioctadec 11 enoylglycerol + CDP 1 2 dioctadecanoylglycerol + CDP 1 2 ditetradec 7 enoylglycerol + CDP 1 2 ditetradecanoylglycerol  (extracellular)

180. 3-oxoacyl-[acyl-carrier-protein] reductase
   3 Oxohexanoyl acyl carrier protein + H + Nicotinamide adenine dinucleotide phosphate reduced <-> R 3 Hydroxyhexanoyl acyl carrier protein + Nicotinamide adenine dinucleotide phosphate  (apicoplast)
   Genes: PFI1125c

181. Crotonoyl-[acyl-carrier-protein] hydratase
   R 3 Hydroxyhexanoyl acyl carrier protein -> H2O + trans Hex 2 enoyl acyl carrier protein  (apicoplast)
   Genes: PF13_0128

182. enoyl-[acyl-carrier-protein] reductase (NADH)
   H + Nicotinamide adenine dinucleotide reduced + trans Hex 2 enoyl acyl carrier protein -> Hexanoyl ACP n C60ACP + Nicotinamide adenine dinucleotide  (apicoplast)
   Genes: PFF0730c

183. phosphoinositide phospholipase C
   H2O + 0.01 1 Phosphatidyl D myo inositol 4 5 bisphosphate -> 0.01 diacylglycerol + H + 1D myo Inositol 1 4 5 trisphosphate  (cytoplasm)
   Genes: PF10_0132

184. inositol-polyphosphate multikinase
   ATP + 1D myo Inositol 1 4 5 trisphosphate -> ADP + H + 1D-myo-Inositol 1,4,5,6-tetrakisphosphate  (cytoplasm)
   Genes: PF13_0089

185. inositol-polyphosphate multikinase
   ATP + 1D-myo-Inositol 1,4,5,6-tetrakisphosphate -> ADP + H + 1D-myo-Inositol 1,3,4,5,6-pentakisphosphate  (cytoplasm)
   Genes: PF13_0089

186. CDP-diacylglycerol-inositol 3-phosphatidyltransferase
   0.01 CDPdiacylglycerol + myo_Inositol -> CMP + H + 0.01 phosphatidyl 1D myo inositol  (cytoplasm)
   Genes: MAL13P1_82

187. phosphatidylinositol 3-kinase
   ATP + 0.01 phosphatidyl 1D myo inositol -> ADP + H + 0.01 phosphatidyl 1D myo 3 inositol  (cytoplasm)
   Genes: PFE0765w

188. pi_prod2
   phosphatidyl 1D myo 3 inositol -> all_pi  (cytoplasm)

189. 1-phosphatidylinositol 4-kinase
   ATP + 0.01 phosphatidyl 1D myo inositol -> ADP + H + 0.01 phosphatidyl 1D myo 4 inositol  (cytoplasm)
   Genes: PFE0485w

190. pi_prod1
   phosphatidyl 1D myo 4 inositol -> all_pi  (cytoplasm)

191. pi_prod3
   phosphatidyl 1D myo inositol -> all_pi  (cytoplasm)

192. trans-pentaprenyltranstransferase
   Isopentenyl_diphosphate + all trans Pentaprenyl diphosphate -> all trans Hexaprenyl diphosphate + Diphosphate  (mitochondria)
   Genes: PFB0130w

193. trans-hexaprenyltranstransferase
   all trans Hexaprenyl diphosphate + Isopentenyl_diphosphate -> all trans Heptaprenyl diphosphate + Diphosphate  (mitochondria)
   Genes: PFB0130w

194. hypoxanthine phosphoribosyltransferase
   5 Phospho alpha D ribose 1 diphosphate + Xanthine -> Diphosphate + Xanthosine 5 phosphate  (cytoplasm)
   Genes: PF10_0121

195. bis(5'-nucleosyl)-tetraphosphatase (asymmetrical)
   H2O + P1,P4-Bis(5'-uridyl) tetraphosphate -> 2 H + UMP + UTP  (cytoplasm)
   Genes: PFE1035c

196. AMPPT1
   ADP + UDP <-> AMP + UTP  (cytoplasm)
   Genes: PFD0755c

197. RNDR5
   Reduced_thioredoxin + UTP -> dUDP + H2O + Oxidized_thioredoxin  (cytoplasm)
   Genes: PF10_0154 and PF14_0053 and PF14_0352

198. aconitate hydratase
   Citrate <-> cis_Aconitate + H2O  (cytoplasm)
   Genes: PF13_0229

199. aconitate hydratase
   cis_Aconitate + H2O <-> Isocitrate  (cytoplasm)
   Genes: PF13_0229

200. Protein disulfide-isomerase
   protein disulfide isomerase II oxidized + 2 Reduced_glutathione -> protein disulfide isomerase II reduced + Oxidized_glutathione  (cytoplasm)
   Genes: MAL8P1_17 or PF11_0352 or PF13_0272 or PF14_0694 or PFI0950w

201. Protein disulfide-isomerase
   periplasmic disulfide isomerasethiol disulphide oxidase oxidized + 2 Reduced_glutathione -> periplasmic disulfide isomerasethiol disulphide oxidase reduced + Oxidized_glutathione  (cytoplasm)
   Genes: MAL8P1_17 or PF11_0352 or PF13_0272 or PF14_0694 or PFI0950w

202. MET SLV
   5 methylthio d ribose 1 phosphate -> L_Methionine  (cytoplasm)

203. 2.1.1.12
   S Adenosyl L methionine + L_Methionine -> S Adenosyl L homocysteine + S-Methyl-L-methionine  (cytoplasm)
   Genes: PF10_0197

204. 6-pyruvoyltetrahydropterin synthase
   2 Amino 4 hydroxy 6 erythro 1 2 3 trihydroxypropyl dihydropteridine triphosphate -> 6 hydroxymethyl dihydropterin + Inorganic_triphosphate  (cytoplasm)
   Genes: PFF1360w

205. trna_ala
   tRNA_Ala <->  (cytoplasm)
   Genes: PF3D7_0411500 or PF3D7_0620800 or PF3D7_0702700

206. trna_asp
   tRNA_Asp <->  (cytoplasm)
   Genes: PF3D7_0714700

207. trna_cys
   tRNA_Cys <->  (cytoplasm)
   Genes: PF3D7_1370100

208. trna_gly
   tRNA_Gly <->  (cytoplasm)
   Genes: PF3D7_1103200 or PF3D7_1370200

209. trna_his
   tRNA_His <->  (cytoplasm)
   Genes: PF3D7_0706900

210. trna_ile
   tRNA_Ile <->  (cytoplasm)
   Genes: PF3D7_0312700 or PF3D7_0410200

211. trna_leu
   tRNA_Leu <->  (cytoplasm)
   Genes: PF3D7_0510600 or PF3D7_0527800 or PF3D7_0620900 or PF3D7_0714800 or PF3D7_1103300

212. trna_lys
   tRNA_Lys <->  (cytoplasm)
   Genes: PF3D7_0707100 or PF3D7_0707000

213. trna_pro
   tRNA_Pro <->  (cytoplasm)
   Genes: PF3D7_1216800 or PF3D7_1418400 or PF3D7_1339200

214. trna_secys
   tRNA_SeCys <->  (cytoplasm)
   Genes: PF3D7_1438200

215. trna_ser
   tRNA_Ser <->  (cytoplasm)
   Genes: PF3D7_0410100 or PF3D7_0621600 or PF3D7_0714900 or PF3D7_1337600

216. trna_thr
   tRNA_Thr <->  (cytoplasm)
   Genes: PF3D7_0706800 or PF3D7_0730700 or PF3D7_1355400

217. trna_tyr
   tRNA_Tyr <->  (cytoplasm)
   Genes: PF3D7_0702800

218. trna_val
   tRNA_Val <->  (cytoplasm)
   Genes: PF3D7_0312600 or PF3D7_0730600 or PF3D7_1251900

219. trna_arg
   tRNA_Arg <->  (cytoplasm)
   Genes: PF3D7_0529600 or PF3D7_1370000 or PF3D7_1369800 or PF3D7_1341000

220. trna_met
   tRNA_Met <->  (cytoplasm)
   Genes: PF3D7_1438300 or PF3D7_1339100

221. trna_asn
   tRNA_Asn <->  (cytoplasm)
   Genes: PF3D7_0403000

222. trna_gln
   tRNA_Gln <->  (cytoplasm)
   Genes: PF3D7_0203500

223. trna_glu
   tRNA_Glu <->  (cytoplasm)
   Genes: PF3D7_0411600 or PF3D7_0527700 or PF3D7_1252000

224. trna_phe
   tRNA_Phe <->  (cytoplasm)
   Genes: PF3D7_0514400

225. trna_trp
   tRNA_Trp <->  (cytoplasm)
   Genes: PF3D7_1369900

226. fldox_exp
   -> flavodoxin_oxidized  (apicoplast)
   Genes: PFI1140w

227. FLDO_ap
   2 flavodoxin_oxidized + H + Nicotinamide adenine dinucleotide phosphate reduced -> 2 flavodoxin_reduced + Nicotinamide adenine dinucleotide phosphate  (apicoplast)

228. FLDR_ap
   2 flavodoxin_reduced + Nicotinamide adenine dinucleotide phosphate -> 2 flavodoxin_oxidized + H + Nicotinamide adenine dinucleotide phosphate reduced  (apicoplast)
   Genes: PF07_0085 or PF11_0407 or PFF1115w

229. 2dr_p
   2 Deoxy D ribose 5 phosphate <-> 2 Deoxy D ribose 1 phosphate  (cytoplasm)

230. acp_exp
   -> apoprotein acyl carrier protein  (cytoplasm)
   Genes: PFB0385w

231. uri_gf
   ATP + Uridine -> ADP + UMP  (cytoplasm)

232. mthgxl_s
   Dihydroxyacetone_phosphate -> Methylglyoxal  (cytoplasm)

233. ACP1
   FMN + H2O -> Phosphate + Riboflavin  (cytoplasm)
   Genes: PFI0880c or PF14_0282 or PF14_0036

234. THZPSN_mt
   L_Cysteine + 1 deoxy D xylulose 5 phosphate + L_Tyrosine -> 4 Hydroxy benzyl alcohol + 4 Methyl 5 2 hydroxyethyl thiazole + L_Alanine + CO2  (mitochondria)
   Genes: (MAL7P1_150 or PF07_0068) and (PF13_0182 or PF13_0344)

235. DHCRD1
   dihydroceramide + Nicotinamide adenine dinucleotide phosphate + 0.5 O2 -> ceramide + H2O + H + Nicotinamide adenine dinucleotide phosphate reduced  (cytoplasm)

236. 2_7_8_3
   CDPcholine + ceramide + H -> CMP + sphingomyelin  (cytoplasm)
   Genes: PFF1215w or PFF1210w

237. DHCRD2
   dihydroceramide + Flavin adenine dinucleotide oxidized + 0.5 O2 -> ceramide + Flavin adenine dinucleotide reduced + H2O  (cytoplasm)

238. HBZOPT_mt
   4_Hydroxybenzoate + all trans Octaprenyl diphosphate -> 3 Octaprenyl 4 hydroxybenzoate + 2 Diphosphate  (mitochondria)
   Genes: PFF0370w

239. OPHBDC_mt
   3 Octaprenyl 4 hydroxybenzoate + H -> 2_Octaprenylphenol + CO2  (mitochondria)

240. OPHHX_mt
   2_Octaprenylphenol + Nicotinamide adenine dinucleotide phosphate reduced + 0.5 O2 -> 2 Octaprenyl 6 hydroxyphenol + H2O + Nicotinamide adenine dinucleotide phosphate  (mitochondria)
   Genes: PF08_0068

241. OHPHM_mt
   2 Octaprenyl 6 hydroxyphenol + S Adenosyl L methionine -> 2 Octaprenyl 6 methoxyphenol + S Adenosyl L homocysteine + H  (mitochondria)
   Genes: MAL7P1_130 or PFI0815c

242. OMPHHX mt
   2 Octaprenyl 6 methoxyphenol + 0.5 O2 -> 2 Octaprenyl 6 methoxy 1 4 benzoquinol  (mitochondria)
   Genes: PF08_0068

243. OMBZLM_mt
   2 Octaprenyl 6 methoxy 1 4 benzoquinol + S Adenosyl L methionine -> 2 Octaprenyl 3 methyl 6 methoxy 1 4 benzoquinol + S Adenosyl L homocysteine + H  (mitochondria)
   Genes: PFB0220w or PFD0350w

244. OMMBLHX_mt
   2 Octaprenyl 3 methyl 6 methoxy 1 4 benzoquinol + 0.5 O2 -> 2 Octaprenyl 3 methyl 5 hydroxy 6 methoxy 1 4 benzoquinol  (mitochondria)
   Genes: PF08_0068

245. DMQMT_mt
   2 Octaprenyl 3 methyl 5 hydroxy 6 methoxy 1 4 benzoquinol + S Adenosyl L methionine -> S Adenosyl L homocysteine + H + Ubiquinol_8  (mitochondria)
   Genes: MAL7P1_130 or PFI0815c

246. GLUDy_ap
   L_Glutamate + H2O + Nicotinamide adenine dinucleotide phosphate <-> 2_Oxoglutarate + Nicotinamide adenine dinucleotide phosphate reduced + Ammonia  (apicoplast)
   Genes: PF14_0286

247. DOLPMT3
   0.1 Dolichyl phosphate D-mannose + 0.1 alpha-D-Mannosyl)6-beta-D-mannosyl-diacetylchitobiosyldiphosphodolichol -> 0.1 Dolichol_phosphate + H + 0.1 alpha-D-Mannosyl)7-beta-D-mannosyl-diacetylchitobiosyldiphosphodolichol  (cytoplasm)
   Genes: MAL13P1_210

248. DOLPMT4
   0.1 Dolichyl phosphate D-mannose + 0.1 alpha-D-Mannosyl)7-beta-D-mannosyl-diacetylchitobiosyldiphosphodolichol -> 0.1 Dolichol_phosphate + H + 0.1 alpha-D-Mannosyl)8-beta-D-mannosyl-diacetylchitobiosyldiphosphodolichol  (cytoplasm)
   Genes: MAL13P1_210

249. HMGLB
   Hemoglobin [cytoplasm] -> 36 L_Alanine [cytoplasm] + 6 L_Arginine [cytoplasm] + 10 L_Asparagine [cytoplasm] + 15 L_Aspartate [cytoplasm] + 3 L_Cysteine [cytoplasm] + 4 L_Glutamine [cytoplasm] + 12 L_Glutamate [cytoplasm] + 20 Glycine [cytoplasm] + 19 L_Histidine [cytoplasm] + 36 L_Leucine [cytoplasm] + 22 L_Lysine [cytoplasm] + 5 L_Methionine [cytoplasm] + 15 L_Phenylalanine [cytoplasm] + Protoheme C34H30FeN4O4 [fv] + 14 L_Proline [cytoplasm] + 16 L_Serine [cytoplasm] + 16 L_Threonine [cytoplasm] + 3 L_Tryptophan [cytoplasm] + 6 L_Tyrosine [cytoplasm] + 31 L_Valine [cytoplasm]
   Genes: ((PF14_0076 and PF14_0077 and PF14_0078 and PF14_0075 and PF13_0133 and PF3D7_0311700 and PF3D7_1033800 and PF3D7_1465700 and PF3D7_1430200 and PF3D7_0808200) or (PF11_0161 and PF11_0162 and PF11_0165)) and MAL13P1_56 and PF14_0015 and PF14_0517 and PFI1570c and PF11_0174 and PFL2290w and PF13_0322 and PF14_0439 and PFE1360c and MAL8P1_140 and PF10_0150 and PF14_0327 and PFF1430c and PFE0355c and PFE0370c and PF11_0381 and PF14_0574

250. cys_br
   L-Cystine + H + Nicotinamide adenine dinucleotide reduced <-> 2 L_Cysteine + Nicotinamide adenine dinucleotide  (cytoplasm)

251. GLNGLU
   ADP + L Glutaminyl tRNA Gln + L_Glutamate + Phosphate <-> ATP + L_Glutamine + L Glutamyl tRNA Glu  (cytoplasm)
   Genes: PFD0780w and PFF1395c

252. Protein
   0.1364 L Alanyl tRNA Ala + 0.1349 L Arginyl tRNA Arg + 0.6245 L Asparaginyl tRNA Asn + 0.2994 L Aspartyl tRNA Asp + 0.0674 L Cysteinyl tRNA Cys + 0.1 N Formylmethionyl tRNA + 0.1353 L Glutaminyl tRNA Gln + 0.3505 L Glutamyl tRNA Glu + 0.1827 Glycyl tRNA Gly + 0.1063 L Histidyl tRNA His + 0.3566 L Isoleucyl tRNA Ile + 0.3405 L Leucyl tRNA Leu + 0.5124 L Lysine tRNA Lys + 0.1019 L Methionyl tRNA Met + 0.1823 L Phenylalanyl tRNA Phe + 0.1085 L Prolyl tRNA Pro + 0.3055 L Seryl tRNA Ser + 0.2045 L Threonyl tRNA Thr + 0.02095 L Tryptophanyl tRNA Trp + 0.1379 L Tyrosyl tRNA Tyr + 0.203 L Valyl tRNA Val -> protein  (cytoplasm)

253. HMBZ
   Protoheme C34H30FeN4O4 -> hemozoin  (fv)
   Genes: PF14_0446

254. PSSA11612140
   cdp11612140g + L_Serine <-> CMP + H + ps11612140  (cytoplasm)
   Genes: MAL13P1_335

255. PSD11612140
   H + ps11612140 <-> CO2 + pe11612140  (cytoplasm)
   Genes: PFI1370c

256. PSSA11612160
   cdp11612160g + L_Serine <-> CMP + H + ps11612160  (cytoplasm)
   Genes: MAL13P1_335

257. PSD11612160
   H + ps11612160 <-> CO2 + pe11612160  (cytoplasm)
   Genes: PFI1370c

258. PSSA11602140
   cdp11602140g + L_Serine <-> CMP + H + ps11602140  (cytoplasm)
   Genes: MAL13P1_335

259. PSD11602140
   H + ps11602140 <-> CO2 + pe11602140  (cytoplasm)
   Genes: PFI1370c

260. PSSA11802160
   cdp11802160g + L_Serine <-> CMP + H + ps11802160  (cytoplasm)
   Genes: MAL13P1_335

261. PSD11802160
   H + ps11802160 <-> CO2 + pe11802160  (cytoplasm)
   Genes: PFI1370c

262. DUMPK
   ATP + dUMP -> ADP + dUDP  (cytoplasm)
   Genes: PFL2465c

263. 1_7_1_3_mt
   H + Nicotinamide adenine dinucleotide phosphate reduced + Nitrate -> H2O + Nicotinamide adenine dinucleotide phosphate + Nitrite  (mitochondria)
   Genes: PF13_0353

264. nitrite reductase [NAD(P)H]
   5 H + 3 Nicotinamide adenine dinucleotide reduced + Nitrite -> 2 H2O + 3 Nicotinamide adenine dinucleotide + Ammonium  (mitochondria)
   Genes: PF07_0085

265. 1_7_1_1_mt
   H + Nicotinamide adenine dinucleotide reduced + Nitrate -> H2O + Nicotinamide adenine dinucleotide + Nitrite  (mitochondria)
   Genes: PF13_0353

266. HMT
   S Adenosyl L methionine + L_Homocysteine -> 2 L_Methionine  (cytoplasm)
   Genes: PFL1625w

267. ORNCT
   Carbamoyl_phosphate + Ornithine -> citrul + Phosphate  (cytoplasm)
   Genes: MAL13P1_221

268. PNTH
   H2O + pnte <-> 2aeth + R_Pantothenate  (cytoplasm)

269. PNTK2
   ATP + pnte -> ADP + Pantetheine 4 phosphate  (cytoplasm)
   Genes: PF14_0200

270. PSTK
   ATP + L Seryl tRNA Sec <-> ADP + psertrna_sec  (cytoplasm)
   Genes: PFA0185w

271. PYRDAT
   Pyridoxal -> pyrdat  (cytoplasm)
   Genes: MAL13P1_324 or PF14_0088

272. 2.4.1.141
   N-Acetyl-D-glucosaminyldiphosphodolichol, human liver homolog + UDP N acetyl D glucosamine <-> alpha-D-Glucosyl)3-(alpha-D-mannosyl)8-beta-D-mannosyl-diacetylchitobiosyldiphosphodolichol + UDP  (cytoplasm)
   Genes: PFB0515w or MAL8P1_133

273. THZPSN_mt2
   L_Cysteine + 1 deoxy D xylulose 5 phosphate + Glycine -> 4 Hydroxy benzyl alcohol + 4 Methyl 5 2 hydroxyethyl thiazole + L_Alanine + CO2  (mitochondria)
   Genes: (MAL7P1_150 or PF07_0068) and (PF13_0182 or PF13_0344)

274. PYK_ap2
   GDP C10H12N5O11P2 + H + Phosphoenolpyruvate -> GTP C10H12N5O14P3 + Pyruvate  (apicoplast)
   Genes: PF10_0363

275. AMPPT2
   ADP + GDP <-> AMP + GTP  (cytoplasm)
   Genes: PFD0755c

276. SPMS2
   S_Adenosylmethioninamine + Spermidine -> 5_Methylthioadenosine + H + sperm  (cytoplasm)
   Genes: PF11_0301

277. adenosine deaminase
   5_Methylthioadenosine + H2O + H -> 5_methylthioinosine + Ammonium  (cytoplasm)
   Genes: PF10_0289

278. Gp4Ghydrolase,assymetrically
   P1 P4 Bis 5 guanosyl tetraphosphate + H2O -> GMP + GTP + 2 H  (cytoplasm)
   Genes: PFE1035c

279. CYOR_u6m_mt
   2 Ferricytochrome_c + Ubiquinol_8 -> 2 Ferrocytochrome_c + 2 H + Ubiquinone_8  (mitochondria)
   Genes: PF14_0248 and PF14_0373 and PF10_0120 and PF3D7_0211300 and mal_mito_3

280. DHORD2_mt
   S_Dihydroorotate + Ubiquinone_8 -> Orotate + Ubiquinol_8  (mitochondria)
   Genes: PFF0160c

281. SMPD3l_host
   H2O + sphmyln_host -> Choline_phosphate + ceramide + H  (cytoplasm)
   Genes: PFL1870c

282. SPODMc
   2 H + 2 Superoxide_anion -> Hydrogen_peroxide + O2  (cytoplasm)
   Genes: PF08_0071

283. SPODM_mt
   2 H + 2 Superoxide_anion -> Hydrogen_peroxide + O2  (mitochondria)
   Genes: PFF1130c

284. THIORDXi_mt
   ROOH + Hydrogen_peroxide + Reduced_thioredoxin -> ROH + 2 H2O + Oxidized_thioredoxin  (mitochondria)
   Genes: PFL0725w

285. GST12_c
   Reduced_glutathione + protein_t -> gthox_protein  (cytoplasm)
   Genes: PF3D7_1419300

286. GST12_e
   Reduced_glutathione + protein_t -> gthox_protein  (extracellular)
   Genes: PF3D7_1121600

287. THIORDXi_mt2
   proteinSS + Reduced_thioredoxin -> proteinSHSH + Oxidized_thioredoxin  (mitochondria)
   Genes: PFL0725w

288. MDHc
   L_Malate + Nicotinamide adenine dinucleotide <-> H + Nicotinamide adenine dinucleotide reduced + Oxaloacetate  (cytoplasm)
   Genes: PFF0895w

289. GHMT2r_ap
   L-Serine + 5,6,7,8-Tetrahydrofolate <-> Glycine + H2O + 5,10-Methylenetetrahydrofolate  (apicoplast)
   Genes: PFL1720w

290. GLYCL_mt
   Glycine + Nicotinamide adenine dinucleotide + 5 6 7 8 Tetrahydrofolate <-> CO2 + 5 10 Methylenetetrahydrofolate + Nicotinamide adenine dinucleotide reduced + Ammonium  (mitochondria)
   Genes: (PF13_0345 or MAL13P1.390 [MAL13P1_._390] or PF14_0497) and PFL1550w and PF11_0339

291. DAGK11612140
   11612140dgr + ATP <-> ADP + H + pa11612140  (cytoplasm)
   Genes: PF14_0681 or PFI1485c

292. DASYN11612140
   CTP + H + pa11612140 <-> cdp11612140g  (cytoplasm)
   Genes: PF14_0097

293. DAGK11612160
   11612160dgr + ATP <-> ADP + H + pa11612160  (cytoplasm)
   Genes: PF14_0681 or PFI1485c

294. DASYN11612160
   CTP + H + pa11612160 <-> cdp11612160g  (cytoplasm)
   Genes: PF14_0097

295. DAGK11602140
   11602140dgr + ATP <-> ADP + H + pa11602140  (cytoplasm)
   Genes: PF14_0681 or PFI1485c

296. DASYN11602140
   CTP + H + pa11602140 <-> cdp11602140g  (cytoplasm)
   Genes: PF14_0097

297. DAGK11802160
   11802160dgr + ATP <-> ADP + H + pa11802160  (cytoplasm)
   Genes: PF14_0681 or PFI1485c

298. DASYN11802160
   CTP + H + pa11802160 <-> cdp11802160g  (cytoplasm)
   Genes: PF14_0097

299. pe_prod1
   phosphatidylethanolamine didodecanoyl n C120 -> all_pe  (cytoplasm)

300. pe_prod2
   phosphatidylethanolamine ditetradecanoyl n C140 -> all_pe  (cytoplasm)

301. pe_prod3
   phosphatidylethanolamine ditetradec 7 enoyl n C141 -> all_pe  (cytoplasm)

302. pe_prod4
   phosphatidylethanolamine dihexadecanoyl n C160 -> all_pe  (cytoplasm)

303. pe_prod5
   phosphatidylethanolamine dihexadec 9enoyl n C161 -> all_pe  (cytoplasm)

304. pe_prod6
   phosphatidylethanolamine dioctadecanoyl n C180 -> all_pe  (cytoplasm)

305. pe_prod7
   phosphatidylethanolamine dioctadec 11 enoyl n C181 -> all_pe  (cytoplasm)

306. pe_prod9
   1 Acyl sn glycero 3 phosphoethanolamine n C120 -> all_pe  (cytoplasm)

307. pe_prod10
   1 Acyl sn glycero 3 phosphoethanolamine n C140 -> all_pe  (cytoplasm)

308. pe_prod11
   1 Acyl sn glycero 3 phosphoethanolamine n C141 -> all_pe  (cytoplasm)

309. pe_prod12
   1 Acyl sn glycero 3 phosphoethanolamine n C160 -> all_pe  (cytoplasm)

310. pe_prod13
   1 Acyl sn glycero 3 phosphoethanolamine n C161 -> all_pe  (cytoplasm)

311. pe_prod14
   1 Acyl sn glycero 3 phosphoethanolamine n C180 -> all_pe  (cytoplasm)

312. pe_prod15
   1 Acyl sn glycero 3 phosphoethanolamine n C181 -> all_pe  (cytoplasm)

313. pe_prod16
   2 Acyl sn glycero 3 phosphoethanolamine n C120 -> all_pe  (cytoplasm)

314. pe_prod17
   2 Acyl sn glycero 3 phosphoethanolamine n C140 -> all_pe  (cytoplasm)

315. pe_prod18
   2 Acyl sn glycero 3 phosphoethanolamine n C141 -> all_pe  (cytoplasm)

316. pe_prod19
   2 Acyl sn glycero 3 phosphoethanolamine n C160 -> all_pe  (cytoplasm)

317. pe_prod20
   2 Acyl sn glycero 3 phosphoethanolamine n C161 -> all_pe  (cytoplasm)

318. pe_prod21
   2 Acyl sn glycero 3 phosphoethanolamine n C180 -> all_pe  (cytoplasm)

319. pe_prod22
   2 Acyl sn glycero 3 phosphoethanolamine n C181 -> all_pe  (cytoplasm)

320. ps_prod1
   phosphatidylserine didodecanoyl n C120 -> all_ps  (cytoplasm)

321. ps_prod2
   phosphatidylserine ditetradecanoyl n C140 -> all_ps  (cytoplasm)

322. ps_prod3
   phosphatidylserine ditetradec 7 enoyl n C141 -> all_ps  (cytoplasm)

323. ps_prod4
   phosphatidylserine dihexadecanoyl n C160 -> all_ps  (cytoplasm)

324. ps_prod5
   phosphatidylserine dihexadec 9 enoyl n C161 -> all_ps  (cytoplasm)

325. ps_prod6
   phosphatidylserine dioctadecanoyl n C180 -> all_ps  (cytoplasm)

326. ps_prod7
   phosphatidylserine dioctadec 11 enoyl n C181 -> all_ps  (cytoplasm)

327. pi_prod4
   phosphatidylinositol -> all_pi  (cytoplasm)

328. pg_prod1
   Phosphatidylglycerol didodecanoyl n C120 -> all_pg  (cytoplasm)

329. pg_prod2
   Phosphatidylglycerol ditetradecanoyl n C140 -> all_pg  (cytoplasm)

330. pg_prod3
   Phosphatidylglycerol ditetradec 7 enoyl n C141 -> all_pg  (cytoplasm)

331. pg_prod4
   Phosphatidylglycerol dihexadecanoyl n C160 -> all_pg  (cytoplasm)

332. pg_prod5
   Phosphatidylglycerol dihexadec 9 enoyl n C161 -> all_pg  (cytoplasm)

333. pg_prod6
   Phosphatidylglycerol dioctadecanoyl n C180 -> all_pg  (cytoplasm)

334. pg_prod7
   Phosphatidylglycerol dioctadec 11 enoyl n C181 -> all_pg  (cytoplasm)

335. acylpg_prod1
   acyl phosphatidylglycerol n C120 -> all_apg  (cytoplasm)

336. acylpg_prod2
   acyl phosphatidylglycerol n C140 -> all_apg  (cytoplasm)

337. acylpg_prod3
   acyl phosphatidylglycerol n C141 -> all_apg  (cytoplasm)

338. acylpg_prod4
   acyl phosphatidylglycerol n C160 -> all_apg  (cytoplasm)

339. acylpg_prod5
   acyl phosphatidylglycerol n C161 -> all_apg  (cytoplasm)

340. acylpg_prod6
   acyl phosphatidylglycerol n C180 -> all_apg  (cytoplasm)

341. acylpg_prod7
   acyl phosphatidylglycerol n C181 -> all_apg  (cytoplasm)

342. acoa_prod2
   Acetoacetyl_CoA -> Acyl-CoA  (cytoplasm)

343. acoa_prod8
   Malonyl CoA C24H33N7O19P3S -> Acyl-CoA  (cytoplasm)

344. acoa_prod10
   Octadecynoyl CoA n C182CoA -> Acyl-CoA  (cytoplasm)

345. acoa_prod13
   Propanoyl_CoA -> Acyl-CoA  (cytoplasm)

346. GTHOr_ap
   Oxidized glutathione + H + Nicotinamide adenine dinucleotide phosphate reduced <-> 2 Reduced glutathione + Nicotinamide adenine dinucleotide phosphate  (apicoplast)
   Genes: PF14_0192

347. GTHP_ap
   ROOH + 2 Reduced glutathione + Hydrogen peroxide -> ROH + Oxidized glutathione + 2 H2O  (apicoplast)
   Genes: PFL0595c

348. GTHP_ap2
   2 Reduced glutathione + proteinSS -> Oxidized glutathione + proteinSHSH  (apicoplast)
   Genes: PFL0595c